Cardiolipin Biosynthesis CL(18:2(9Z,12Z)/22:5(4Z,7Z,10Z,13Z,16Z)/22:5(7Z,10Z,13Z,16Z,19Z)/22:5(7Z,10Z,13Z,16Z,19Z)) (SMP0029503, PW030380)

Organism: Homo sapiens
Category: Metabolite Pathway / Metabolic

Description
Cardiolipin (CL) is an important component of the inner mitochondrial membrane where it constitutes about 20% of the total lipid composition. It is essential for the optimal function of numerous enzymes that are involved in mitochondrial energy metabolism. (Wikipedia) Cardiolipin biosynthesis occurs mainly in the mitochondria, but there also exists an alternative synthesis route for CDP-diacylglycerol that takes place in the endoplasmic reticulum. This second route may supplement this pathway. All membrane-localized enzymes are coloured dark green in the image. First, dihydroxyacetone phosphate (or glycerone phosphate) from glycolysis is used by the cytosolic enzyme glycerol-3-phosphate dehydrogenase [NAD(+)] to synthesize sn-glycerol 3-phosphate. Second, the mitochondrial outer membrane enzyme glycerol-3-phosphate acyltransferase esterifies an acyl-group to the sn-1 position of sn-glycerol 3-phosphate to form 1-acyl-sn-glycerol 3-phosphate (lysophosphatidic acid or LPA). Third, the enzyme 1-acyl-sn-glycerol-3-phosphate acyltransferase converts LPA into phosphatidic acid (PA or 1,2-diacyl-sn-glycerol 3-phosphate) by esterifying an acyl-group to the sn-2 position of the glycerol backbone. PA is then transferred to the inner mitochondrial membrane to continue cardiolipin synthesis. Fourth, magnesium-dependent phosphatidate cytidylyltransferase catalyzes the conversion of PA into CDP-diacylglycerol. Fifth, CDP-diacylglycerol--glycerol-3-phosphate 3-phosphatidyltransferase synthesizes phosphatidylglycerophosphate (PGP). Sixth, phosphatidylglycerophosphatase and protein-tyrosine phosphatase dephosphorylates PGP to form phosphatidylglycerol (PG). Last, cardiolipin synthase catalyzes the synthesis of cardiolipin by transferring a phosphatidyl group from a second CDP-diacylglycerol to PG. It requires a divalent metal cation cofactor.

Reactions
1. NADH + Dihydroxyacetone phosphate + Hydrogen Ion => NAD + Glycerol 3-phosphate; enzyme: Glycerol-3-phosphate dehydrogenase [NAD(+)], cytoplasmic (GPD1)
2. Linoleoyl-CoA + Glycerol 3-phosphate => Coenzyme A + LPA(18:2(9Z,12Z)/0:0); enzyme: Glycerol-3-phosphate acyltransferase 1, mitochondrial (GPAM)
3. Osbondoyl-CoA + LPA(18:2(9Z,12Z)/0:0) => Coenzyme A + PA(18:2(9Z,12Z)/22:5(4Z,7Z,10Z,13Z,16Z)); enzyme: 1-acyl-sn-glycerol-3-phosphate acyltransferase epsilon (AGPAT5)
4. PA(18:2(9Z,12Z)/22:5(4Z,7Z,10Z,13Z,16Z)) + Cytidine triphosphate => CDP-DG(18:2(9Z,12Z)/22:5(4Z,7Z,10Z,13Z,16Z)) + Pyrophosphate; enzyme: Phosphatidate cytidylyltransferase 2 (CDS2); EC 2.7.7.41
5. CDP-DG(18:2(9Z,12Z)/22:5(4Z,7Z,10Z,13Z,16Z)) + Glycerol 3-phosphate => Cytidine monophosphate + PGP(18:2(9Z,12Z)/22:5(4Z,7Z,10Z,13Z,16Z)); enzyme: CDP-diacylglycerol--glycerol-3-phosphate 3-phosphatidyltransferase, mitochondrial (PGS1); EC 2.7.8.5
6. Water + PGP(18:2(9Z,12Z)/22:5(4Z,7Z,10Z,13Z,16Z)) => PG(18:2(9Z,12Z)/22:5(4Z,7Z,10Z,13Z,16Z)) + Phosphate; enzyme: Phosphatidylglycerophosphatase and protein-tyrosine phosphatase 1 (PTPMT1)
7. PG(18:2(9Z,12Z)/22:5(4Z,7Z,10Z,13Z,16Z)) + CDP-DG(22:5(7Z,10Z,13Z,16Z,19Z)/22:5(7Z,10Z,13Z,16Z,19Z)) => Cytidine monophosphate + CL(18:2(9Z,12Z)/22:5(4Z,7Z,10Z,13Z,16Z)/22:5(7Z,10Z,13Z,16Z,19Z)/22:5(7Z,10Z,13Z,16Z,19Z)); enzyme: Cardiolipin synthase (CRLS1)

Linked pathways
Glycolysis via Dihydroxyacetone phosphate

Proteins
Phosphatidate cytidylyltransferase 2 (CDS2, O95674); Cardiolipin synthase (CRLS1, Q9UJA2); CDP-diacylglycerol--glycerol-3-phosphate 3-phosphatidyltransferase, mitochondrial (PGS1, Q32NB8); Glycerol-3-phosphate acyltransferase 1, mitochondrial (GPAM, Q9HCL2); Glycerol-3-phosphate dehydrogenase [NAD(+)], cytoplasmic (GPD1, P21695); Phosphatidylglycerophosphatase and protein-tyrosine phosphatase 1 (PTPMT1, Q8WUK0); 1-acyl-sn-glycerol-3-phosphate acyltransferase epsilon (AGPAT5, Q9NUQ2)

Metabolites
CDP-DG(18:2(9Z,12Z)/22:5(4Z,7Z,10Z,13Z,16Z)); CDP-DG(22:5(7Z,10Z,13Z,16Z,19Z)/22:5(7Z,10Z,13Z,16Z,19Z)); CL(18:2(9Z,12Z)/22:5(4Z,7Z,10Z,13Z,16Z)/22:5(7Z,10Z,13Z,16Z,19Z)/22:5(7Z,10Z,13Z,16Z,19Z)); Coenzyme A; Cytidine monophosphate; Cytidine triphosphate; Dihydroxyacetone phosphate; Glycerol 3-phosphate; Hydrogen Ion; LPA(18:2(9Z,12Z)/0:0); Linoleoyl-CoA; NAD; NADH; Osbondoyl-CoA; PA(18:2(9Z,12Z)/22:5(4Z,7Z,10Z,13Z,16Z)); PG(18:2(9Z,12Z)/22:5(4Z,7Z,10Z,13Z,16Z)); PGP(18:2(9Z,12Z)/22:5(4Z,7Z,10Z,13Z,16Z)); Phosphate; Pyrophosphate; Water

References
PMID 16678169, PMID 21173190, PMID 22409430, PMID 18238778, PMID 16460752, PMID 24549054, PMID 7772607, PMID 14702039, PMID 17974005